Organism: Mus musculus
Category: Metabolite Pathway / Metabolic

Summary:
A triglyceride (TG, triacylglycerol, TAG, or triacylglyceride) is an ester derived from glycerol and three fatty acids. Triglycerides are the main constituents of body fat in humans and other animals, as well as vegetable fat. They are also present in the blood to enable the bidirectional transference of adipose fat and blood glucose from the liver, and are a major component of human skin oils (Wikipedia). De novo biosynthesis of triglycerides is also known as the phosphatidic acid pathway, and it is mainly associated with the liver and adipose tissue. All membrane-localized enzymes are coloured dark green in the image. First, dihydroxyacetone phosphate (or glycerone phosphate) from glycolysis is used by the cytosolic enzyme glycerol-3-phosphate dehydrogenase [NAD(+)] to synthesize sn-glycerol 3-phosphate. Second, the mitochondrial outer membrane enzyme glycerol-3-phosphate acyltransferase esterifies an acyl-group to the sn-1 position of sn-glycerol 3-phosphate to form 1-acyl-sn-glycerol 3-phosphate (lysophosphatidic acid or LPA). The next three steps are localized to the endoplasmic reticulum membrane. The enzyme 1-acyl-sn-glycerol-3-phosphate acyltransferase converts LPA into phosphatidic acid (1,2-diacyl-sn-glycerol 3-phosphate) by esterifying an acyl-group to the sn-2 position of the glycerol backbone. Next, magnesium-dependent phosphatidate phosphatase catalyzes the conversion of phosphatidic acid into diacylglycerol. Last, the enzyme diacylglycerol O-acyltransferase synthesizes triacylglycerol from diacylglycerol and a fatty acyl-CoA.

Reactions and transport:
1. NADH + Dihydroxyacetone phosphate + Hydrogen Ion => NAD + Glycerol 3-phosphate; enzyme: Glycerol-3-phosphate dehydrogenase [NAD(+)], cytoplasmic (Gpd1)
2. alpha-Linolenoyl-CoA + Glycerol 3-phosphate => Coenzyme A + LPA(18:3(9Z,12Z,15Z)/0:0); enzyme: Glycerol-3-phosphate acyltransferase 1, mitochondrial (Gpam)
3. Transport: LPA(18:3(9Z,12Z,15Z)/0:0) [Mitochondrial Outer Membrane] => LPA(18:3(9Z,12Z,15Z)/0:0) [Endoplasmic Reticulum Membrane]
4. Eicosanoyl-CoA + LPA(18:3(9Z,12Z,15Z)/0:0) => Coenzyme A + PA(18:3(9Z,12Z,15Z)/20:0); enzyme: 1-acyl-sn-glycerol-3-phosphate acyltransferase beta (Agpat2)
5. Water + PA(18:3(9Z,12Z,15Z)/20:0) => DG(18:3(9Z,12Z,15Z)/20:0/0:0) + Phosphate; enzyme: Phosphatidate phosphatase LPIN1 (Lpin1)
6. Osbondoyl-CoA + DG(18:3(9Z,12Z,15Z)/20:0/0:0) => Coenzyme A + TG(18:3(9Z,12Z,15Z)/20:0/22:5(4Z,7Z,10Z,13Z,16Z)); enzyme: Diacylglycerol O-acyltransferase 1 (Dgat1)

Linked pathways:
Glycolysis via Dihydroxyacetone phosphate

Proteins:
Diacylglycerol O-acyltransferase 1 (Dgat1, Q9Z2A7); Glycerol-3-phosphate acyltransferase 1, mitochondrial (Gpam, Q61586); Phosphatidate phosphatase LPIN1 (Lpin1, Q91ZP3); 1-acyl-sn-glycerol-3-phosphate acyltransferase beta (Agpat2, Q8K3K7); Glycerol-3-phosphate dehydrogenase [NAD(+)], cytoplasmic (Gpd1, P13707)

Metabolites:
Coenzyme A; DG(18:3(9Z,12Z,15Z)/20:0/0:0); Dihydroxyacetone phosphate; Eicosanoyl-CoA; Glycerol 3-phosphate; Hydrogen Ion; LPA(18:3(9Z,12Z,15Z)/0:0); NAD; NADH; Osbondoyl-CoA; PA(18:3(9Z,12Z,15Z)/20:0); Phosphate; TG(18:3(9Z,12Z,15Z)/20:0/22:5(4Z,7Z,10Z,13Z,16Z)); Water; alpha-Linolenoyl-CoA

References:
PMID 8944226, PMID 3027100, PMID 3755721, PMID 3015943, PMID 11792863, PMID 11138012, PMID 16141072

Pathway: De Novo Triacylglycerol Biosynthesis TG(18:3(9Z,12Z,15Z)/20:0/22:5(4Z,7Z,10Z,13Z,16Z)) (SMP0067122, PW068132)